One subsystem of AGORA2 Variovorax paradoxus 4MFCol3 1, a genome-scale metabolic model of Variovorax paradoxus 4MFCol3 1, version 2.01: 21 reactions and 37 genes.

reaction | equation | compartment | EC | gene rule | PMID
succinate dehyrdogenase | FADH2 + Ubiquinone-8 <=> FAD + Ubiquinol-8 | cytosol | 1.3.99.1 | ((D461_RS0104305 or D461_RS0101520 or D461_RS0111125 or D461_RS0122235) and (D461_RS0122220 or D461_RS0104300)) or (D461_RS0122230 or D461_RS0104315) or D461_RS0104310 | -
3-Carboxy-1-hydroxypropyl-ThPP:lipoamide | 3-Carboxy-1-hydroxypropyl-ThPP + lipoamide <=> S-Succinyldihydrolipoamide + Thiamine diphosphate | cytosol | 1.2.4.2 | D461_RS0100380 | -
2-oxoglutarate dehydrogenase | 2-Oxoglutarate + H+ + Thiamine diphosphate => 3-Carboxy-1-hydroxypropyl-ThPP + CO2 | cytosol | 1.2.4.2 | D461_RS0100380 | -
aconitase (half-reaction A, Citrate hydro-lyase) | Citrate <=> cis-Aconitate + H2O | cytosol | 4.2.1.3 | D461_RS0104345 or (unknown gene and D461_RS0104365) | -
aconitase (half-reaction B, Isocitrate hydro-lyase) | cis-Aconitate + H2O <=> Isocitrate | cytosol | 4.2.1.3 | D461_RS0104345 or (unknown gene and D461_RS0104365) | -
isocitrate dehydrogenase NAD irreversible | Isocitrate + NAD+ => 2-Oxoglutarate + CO2 + NADH | cytosol | - | D461_RS0125450 | -
2-oxoglutarate synthase (rev) | CO2 + Reduced ferredoxin + Succinyl-CoA <=> 2-Oxoglutarate + CoA + Oxidized ferredoxin + H+ | cytosol | 1.2.7.3 | D461_RS0130335 or D461_RS0130330 | -
Isocitrate Dehydrogenase (NADP) | Isocitrate + NADP+ => 2-Oxoglutarate + CO2 + NADPH | cytosol | 1.1.1.42 | - | -
Isocitrate lyase | Isocitrate => glyoxylate + Succinate | cytosol | 4.1.3.1 | D461_RS0101640 or D461_RS0107580 | -
succinate dehydrogenase | FAD + Succinate <=> FADH2 + Fumarate | cytosol | 1.3.5.2 | (D461_RS0104315 or D461_RS0122230) or D461_RS0104310 or (unknown gene and (D461_RS0101520 or D461_RS0104305 or D461_RS0122235 or D461_RS0111125) and (D461_RS0104300 or D461_RS0122220)) or (D461_RS0107585 or D461_RS0114575) | -
fumarate reductase | Fumarate + Menaquinol 8 => Menaquinone 8 + Succinate | cytosol | 1.3.99.1 | (D461_RS0101520 or D461_RS0104305 or D461_RS0111125 or D461_RS0122235) or ((D461_RS0107585 or D461_RS0114575) and D461_RS0104310 and (D461_RS0104315 or D461_RS0122230) and unknown genes or ((D461_RS0122235 or D461_RS0111125 or D461_RS0101520 or D461_RS0104305) and (D461_RS0104300 or D461_RS0122220)) | -
succinate dehydrogenase (irreversible) | Ubiquinone-8 + Succinate => Fumarate + Ubiquinol-8 | cytosol | 1.3.5.2 | (D461_RS0101520 or D461_RS0104305 or D461_RS0111125 or D461_RS0122235) or unknown genes and D461_RS0104310 and unknown gene and (D461_RS0104315 or D461_RS0122230) and (D461_RS0107585 or D461_RS0114575)) or ((D461_RS0104300 or D461_RS0122220) and (D461_RS0101520 or D461_RS0104305 or D461_RS0111125 or D461_RS0122235)) | -
fumarate reductase | 2-Demethylmenaquinol 8 + Fumarate => 2-Demethylmenaquinone 8 + Succinate | cytosol | 1.3.99.1 | (D461_RS0111125 or D461_RS0122235 or D461_RS0104305 or D461_RS0101520) or unknown genes and (D461_RS0107585 or D461_RS0114575) and D461_RS0104310 and (D461_RS0122230 or D461_RS0104315) and unknown gene) or ((D461_RS0104300 or D461_RS0122220) and (D461_RS0111125 or D461_RS0122235 or D461_RS0101520 or D461_RS0104305)) | -
succinyl-CoA synthetase (ADP-forming) | ATP + CoA + Succinate <=> ADP + phosphate + Succinyl-CoA | cytosol | 6.2.1.5 | (D461_RS0128625 or D461_RS0105840) and (D461_RS0128620 or D461_RS0105845) | -
succinyl-CoA:enzyme N6-(dihydrolipoyl)lysine S-succinyltransferase, irreversible | dihydrolipoamide + Succinyl-CoA => S-Succinyldihydrolipoamide + CoA | cytosol | - | D461_RS0100375 | -
fumarate reductase | Fumarate + Ubiquinol-8 => Ubiquinone-8 + Succinate | cytosol | 1.3.99.1 | - | -
Fumarase | Fumarate + H2O <=> L-malate | cytosol | 4.2.1.2 | (D461_RS0122240 or D461_RS0122245 or D461_RS0131280) or D461_RS0131260 | -
Malate Dehydrogenase | L-malate + NAD+ <=> H+ + NADH + Oxaloacetate | cytosol | 1.1.1.299, 1.1.1.37 | D461_RS0107685 or D461_RS0116435 or D461_RS0104325 | -
citrate synthase | Acetyl-CoA + H2O + Oxaloacetate => Citrate + CoA + H+ | cytosol | 2.3.3.1, 2.3.3.16, 2.3.3.3 | - | -
Citrate Lyase | Citrate => Acetate + Oxaloacetate | cytosol | 4.1.3.6 | - | -
Oxaloacetate synthase, reversible | Citrate + CoA + H+ <=> Acetyl-CoA + H2O + Oxaloacetate | cytosol | 2.3.3.1, 2.3.3.3, 4.1.3.7 | D461_RS0120620 or D461_RS0121185 or D461_RS0103725 or D461_RS0104290 or D461_RS0114255 or D461_RS0113750 | -

Genes: D461_RS0100380, D461_RS0104345, D461_RS0104365, D461_RS0101520, D461_RS0104305, D461_RS0111125, D461_RS0122235, D461_RS0107585, D461_RS0114575, D461_RS0104310, D461_RS0104315, D461_RS0122230, D461_RS0104300, D461_RS0122220, D461_RS0122240, D461_RS0122245, D461_RS0131280, D461_RS0131260, D461_RS0125450, D461_RS0101640, D461_RS0107580, D461_RS0107685, D461_RS0116435, D461_RS0104325, D461_RS0120620, D461_RS0121185, D461_RS0103725, D461_RS0104290, D461_RS0114255, D461_RS0113750, D461_RS0130335, D461_RS0130330, D461_RS0128625, D461_RS0105840, D461_RS0128620, D461_RS0105845, D461_RS0100375

Subsystem: Citric acid cycle